One subsystem of SRR9220050.asm1 (Gibbons-Lab/2021_microbiome_course_data), a genome-scale metabolic model of an organism or community that the file does not name: 4 reactions and 7 genes.
The model file names no subsystems; reactions are grouped by the subsystem or pathway that their identifiers have in BiGG, VMH, KEGG or MetaCyc, so a group may be only a fragment of its pathway.

- 3 Hydroxyphenylacetic acid C8H8O3 [periplasm] + H+ [periplasm] → 3 Hydroxyphenylacetic acid C8H8O3 [cytosol] + H+ [cytosol]. HPA permease, encoded by k141_126_42.
- 3 Hydroxyphenylacetic acid C8H8O3 + H+ + Nicotinamide adenine dinucleotide - reduced + O2 → 3-4-Dihydroxyphenylacetate + H2O + Nicotinamide adenine dinucleotide in the cytosol. HPA monooxygenase (EC 1.14.13.3, 1.14.14.9), encoded by k141_234_128.
- 5-Carboxy-2-oxohept-3-enedioate + H+ → 2-Hydroxyhepta-2-4-dienedioate + CO2 in the cytosol. OPET decarboxylase, encoded by k141_24_11.
- Phenylacetic acid [extracellular space] ⇌ Phenylacetic acid [periplasm]. Phenylacetic acid transport via outer membrane porin, encoded by k141_126_25 or k141_25_21 or k141_266_1 or k141_273_20.

Genes: k141_126_42, k141_234_128, k141_24_11, k141_126_25, k141_25_21, k141_266_1, k141_273_20

Subsystem: Aromatic Acid Breakdown